Folate biosynthesis in an organism or community that the file does not name
Subsystem of MGYG000320354.gff (ParkinsonLab/ChickenGIT_modeling), a genome-scale metabolic model of an organism or community that the file does not name. It holds 5 reactions.
The model file names no subsystems; reactions are grouped by the subsystem or pathway that their identifiers have in BiGG, VMH, KEGG or MetaCyc, so a group may be only a fragment of its pathway.

1. 2-amino-4-hydroxy-6-(D-erythro-1,2,3-trihydroxypropyl)-7,8-dihydropteridine glycolaldehyde-lyase (rxn02504_c0), EC 4.1.2.25
   Dihydroneopterin -> Glycolaldehyde + 6-hydroxymethyl dihydropterin  (cytosol)

2. 2-amino-4-hydroxy-6-hydroxymethyl-7,8-dihydropteridine:4-aminobenzoate 2-amino-4-hydroxydihydropteridine-6-methenyltransferase (rxn02200_c0), EC 2.5.1.15
   ABEE + 6-hydroxymethyl dihydropterin -> H2O + Dihydropteroate  (cytosol)

3. 7,8-dihydropteroate:L-glutamate ligase (ADP-forming) (rxn01603_c0), EC 6.3.2.12
   ATP + L-Glutamate + Dihydropteroate -> ADP + Phosphate + H+ + Dihydrofolate  (cytosol)

4. Dihydroneopterin monophosphate dephosphorylase (rxn03168_c0), EC 3.6.1.-
   Phosphate + Dihydroneopterin <-> H2O + Dihydroneopterin phosphate  (cytosol)

5. Dihydroneopterin triphosphate pyrophosphatase (rxn03173_c0), EC 3.6.1.-, 3.6.1.67
   H2O + 7,8-Dihydroneopterin 3'-triphosphate -> H+ + PPi + Dihydroneopterin phosphate  (cytosol)